Nitrogen metabolism in Succinatimonas hippei YIT 12066
Subsystem of 762983.3 (emmamglass/ProbioticsAndWomensHealth), a genome-scale metabolic model of Succinatimonas hippei YIT 12066. It holds 3 reactions and 6 genes.
The model file names no subsystems; reactions are grouped by the subsystem or pathway that their identifiers have in BiGG, VMH, KEGG or MetaCyc, so a group may be only a fragment of its pathway.
Identifiers like axe:P40_18735 are KEGG genes, often of other species, which seem to stand in for this genome's matching genes.

- Carbamate + ATP ⇌ ADP + Carbamoylphosphate in the cytosol. ATP:carbamate phosphotransferase (EC 2.7.2.2), encoded by axe:P40_18735 or haxi:HAALTHF_04080n or tau:Tola_1027.
- Nitrite + 3 NADH + 4 H+ → NH4OH + H2O + 3 NAD in the cytosol. ammonium-hydroxide:NADP+ oxidoreductase (EC 1.7.1.4), encoded by atn:FM020_08050.
- N2 + 16 H2O + 16 ATP + 8 Reducedferredoxin ⇌ H2 + 16 ADP + 16 Phosphate + 2 NH3 + 6 H+ + 8 Oxidizedferredoxin in the cytosol. reduced ferredoxin:dinitrogen oxidoreductase (ATP-hydrolysing) (EC 1.18.6.1), encoded by mpur:MARPU_03080 or mka:MK1416.

Genes: axe:P40_18735, haxi:HAALTHF_04080n, tau:Tola_1027, atn:FM020_08050, mpur:MARPU_03080, mka:MK1416